Peptide metabolism in Staphylococcus aureus M1229
Subsystem of AGORA2 Staphylococcus aureus M1229, a genome-scale metabolic model of Staphylococcus aureus M1229, version 2.01. It holds 18 reactions and 3 genes.

reaction | equation | compartment | EC | gene rule | PMID
ALAASP1c: Hydrolysis of L-alanyl-L-aspartate | L-alanyl-L-aspartate + H2O ⇌ L-alanine + L-aspartate | cytosol | 3.4.11.23 | U7A_RS09055 or U7A_RS04160 or U7A_RS07050 | -
ALAGLN1c: Hydrolysis of L-alanyl-L-glutamine | L-alanyl-L-glutamine + H2O ⇌ L-alanine + L-glutamine | cytosol | 3.4.11.23 | U7A_RS09055 or U7A_RS04160 or U7A_RS07050 | -
ALAGLU1c: Hydrolysis of L-alanyl-L-glutamate | L-alanyl-L-glutamate + H2O ⇌ L-alanine + L-glutamate | cytosol | 3.4.11.23 | U7A_RS09055 or U7A_RS04160 or U7A_RS07050 | -
ALAGLY1c: Hydrolysis of L-alanylglycine | L-alanylglycine + H2O ⇌ L-alanine + Glycine | cytosol | 3.4.11.23 | U7A_RS09055 or U7A_RS04160 or U7A_RS07050 | -
ALAHIS1c: Hydrolysis of L-alanyl-L-histidine | L-alanyl-L-histidine + H2O ⇌ L-alanine + L-histidine | cytosol | 3.4.11.23 | U7A_RS09055 or U7A_RS04160 or U7A_RS07050 | -
ALALEU1c: Hydrolysis of L-alanyl-L-leucine | L-alanyl-L-leucine + H2O ⇌ L-alanine + L-leucine | cytosol | 3.4.11.23 | U7A_RS09055 or U7A_RS04160 or U7A_RS07050 | -
ALATHR1c: Hydrolysis of L-alanyl-L-threonine | L-alanyl-L-threonine + H2O ⇌ L-alanine + L-threonine | cytosol | 3.4.11.23 | U7A_RS09055 or U7A_RS04160 or U7A_RS07050 | -
METALA1c: Hydrolysis of L-methionyl-L-alanine | H2O + L-methionyl-L-alanine ⇌ L-alanine + L-methionine | cytosol | 3.4.11.23 | U7A_RS09055 or U7A_RS04160 or U7A_RS07050 | -
GLYMET1c: Hydrolysis of Glycyl-L-methionine | Glycyl-L-methionine + H2O ⇌ Glycine + L-methionine | cytosol | 3.4.11.23 | U7A_RS09055 or U7A_RS04160 or U7A_RS07050 | -
GLYASN1c: Hydrolysis of Glycyl-L-asparagine | Glycyl-L-asparagine + H2O ⇌ L-asparagine + Glycine | cytosol | 3.4.11.23 | U7A_RS09055 or U7A_RS04160 or U7A_RS07050 | -
GLYASP1c: Hydrolysis of Glycyl-L-aspartate | Glycyl-L-aspartate + H2O ⇌ L-aspartate + Glycine | cytosol | 3.4.11.23 | U7A_RS09055 or U7A_RS04160 or U7A_RS07050 | -
GLYGLN1c: Hydrolysis of Glycyl-L-glutamine | Glycyl-L-glutamine + H2O ⇌ L-glutamine + Glycine | cytosol | 3.4.11.23 | U7A_RS09055 or U7A_RS04160 or U7A_RS07050 | -
GLYGLU1c: Hydrolysis of Glycyl-L-glutamate | Glycyl-L-glutamate + H2O ⇌ L-glutamate + Glycine | cytosol | 3.4.11.23 | U7A_RS09055 or U7A_RS04160 or U7A_RS07050 | -
GLYLEUHYDROc: Hydrolysis of Glycylleucine | Glycylleucine + H2O ⇌ Glycine + L-leucine | cytosol | 3.4.11.2 | U7A_RS09055 or U7A_RS04160 or U7A_RS07050 | -
GLYPHEHYc: Hydrolysis of Glycylphenylalanine | Glycylphenylalanine + H2O ⇌ Glycine + L-phenylalanine | cytosol | 3.4.11.2 | U7A_RS09055 or U7A_RS04160 or U7A_RS07050 | -
GLYPROPRO1c: Hydrolysis of Prolylglycine | Glycylproline + H2O ⇌ Glycine + L-proline | cytosol | 3.4.13.18 | U7A_RS09055 or U7A_RS04160 or U7A_RS07050 | -
GLYTYR1c: Hydrolysis of Glycyl-L-tyrosine | Glycyl-L-tyrosine + H2O ⇌ Glycine + L-tyrosine | cytosol | 3.4.11.23 | U7A_RS09055 or U7A_RS04160 or U7A_RS07050 | -
AMPTASEGC: Gly-Cys aminopeptidase | Gly-Cys + H2O → L-cysteine + Glycine | cytosol | - | U7A_RS09055 or U7A_RS04160 or U7A_RS07050 | -